Two-component system - Chlamydia trachomatis E/SotonE8
KEGG pathway ctrs02020
Organism: Chlamydia trachomatis E/SotonE8 (Prokaryotes > Bacteria > Chlamydiota > Chlamydia)
Genes are placed on KEGG's reference pathway by orthology. The organism may not use every step.
Class: Environmental Information Processing > Signal transduction

Interactions and regulation (reference wiring, genes placed by orthology):
D-Glucose 6-phosphate is linked to SOTONE8_00582 [uhpC] (relation type not given).
Acetoacetate is linked to SOTONE8_00499 [atoS] (relation type not given).
SOTONE8_00499 [atoS] activates SOTONE8_00500 [atoC] by phosphorylation.

Genes:
SOTONE8_00065: RNA polymerase sigma factor sigma-28 [K02405]
SOTONE8_00264: chromosomal replication initiation protein [K02313]
SOTONE8_00289: chromosomal replication initiation protein [K02313]
SOTONE8_00582: regulatory protein UhpC [K07783]
SOTONE8_00499: sensory histidine kinase AtoS [K07710; EC 2.7.13.3]
SOTONE8_00500: acetoacetate metabolism regulatory protein AtoC [K07714]
SOTONE8_00650: RNA polymerase factor sigma-54 [K03092]
SOTONE8_00014: cytochrome bd-II oxidase subunit 1 [K00425; EC 7.1.1.7]
SOTONE8_00015: cytochrome bd-II oxidase subunit 2 [K00426; EC 7.1.1.7]
